1328.20 (emmamglass/ProbioticsAndWomensHealth): Selenocompound metabolism
Organism: Streptococcus anginosus
6 reactions and 17 genes.
The model file names no subsystems; reactions are grouped by the subsystem or pathway that their identifiers have in BiGG, VMH, KEGG or MetaCyc, so a group may be only a fragment of its pathway.
Identifiers like gur:Gura_3828 are KEGG genes, often of other species, which seem to stand in for this genome's matching genes.

1. ATP:selenate adenylyltransferase, EC 2.7.7.4
   Selenate + ATP <-> PPi + Adenylylselenate  (cytosol)
   Genes: gur:Gura_3828 or cfm:BJL90_12025 or bvl:BF3285c1_0489 or rpd:RPD_1153 or rpe:RPE_1761 or fer:FNB15_04195

2. O-phosphorylhomoserine phosphate-lyase (adding selenocysteine), EC 2.5.1.48
   Selenocysteine + O-Phosphorylhomoserine <-> Selenocystathionine + Phosphate  (cytosol)
   Genes: sang:SAIN_0465

3. Selenocystathionine L-homocysteine-lyase (deaminating), EC 4.4.1.8
   H2O + Selenocystathionine <-> NH3 + Pyruvate + Selenohomocysteine  (cytosol)
   Genes: sang:SAIN_0466

4. 5-methyltetrahydropteroyltri-L-glutamate:L-selenohomocysteine Se-methyltransferase, EC 2.1.1.13, 2.1.1.14
   Selenohomocysteine + 5-Methyltetrahydropteroyltri-L-glutamate <-> Tetrahydropteroyltri-L-glutamate + Selenomethionine  (cytosol)
   Genes: spei:EHW89_07845 or daa:AKL17_2636 or sang:SAIN_1561

5. Hydrogen selenide:NADP+ oxidoreductase, EC 1.8.1.-, 1.8.1.9
   Selenite + 3 NADPH + 4 H+ <-> Selenide + 3 H2O + 3 NADP  (cytosol)
   Genes: myv:G155_13275 or nom:AAT17_03620 or taci:TDSAC_0959 or sang:SAIN_0346 or tpr:Tpau_2496 or upi:EJG51_003790

6. methaneselenol:NADP+ oxidoreductase, EC 1.8.1.9
   Methylselenic acid + 2 NADPH + 3 H+ <-> Methaneselenol + 2 H2O + 2 NADP  (cytosol)
   Genes: myv:G155_13275 or nom:AAT17_03620 or taci:TDSAC_0959 or sang:SAIN_0346 or tpr:Tpau_2496 or upi:EJG51_003790

Genes: gur:Gura_3828, cfm:BJL90_12025, bvl:BF3285c1_0489, rpd:RPD_1153, rpe:RPE_1761, fer:FNB15_04195, sang:SAIN_0465, myv:G155_13275, nom:AAT17_03620, taci:TDSAC_0959, sang:SAIN_0346, tpr:Tpau_2496, upi:EJG51_003790, spei:EHW89_07845, daa:AKL17_2636, sang:SAIN_1561, sang:SAIN_0466